One subsystem of Lactobacillus rhamnosus strain Lrh47 (Tjmoutinho/Lactobacillus), a genome-scale metabolic model of Lacticaseibacillus rhamnosus: 3 reactions and 2 genes.
The model file names no subsystems; reactions are grouped by the subsystem or pathway that their identifiers have in BiGG, VMH, KEGG or MetaCyc, so a group may be only a fragment of its pathway.

reaction | equation | compartment | EC | gene rule | PMID
(S)-malate hydro-lyase (fumarate-forming) | L-Malate ⇌ H2O + Fumarate | cytosol | 4.2.1.2 | 47715_._280_._peg_._2197 | -
3-Carboxy-1-hydroxypropyl-ThPP:lipoamde | Lipoamide + 3-Carboxy-1-hydroxypropyl-ThPP ⇌ TPP + S-Succinyldihydrolipoamide | cytosol | 1.2.4.2 | 47715_._280_._peg_._2536 | -
2-Oxoglutarate:Thiamin diphosphate 2-oxidoreductase(decarboxylating | 2-Oxoglutarate + TPP + H+ → CO2 + 3-Carboxy-1-hydroxypropyl-ThPP | cytosol | 1.2.4.2 | 47715_._280_._peg_._2536 | -

Subsystem: Citrate cycle (TCA cycle)